One subsystem of Path2Models BMID000000140218, a genome-scale metabolic model of Pseudomonas stutzeri (strain ATCC 17588 / DSM 5190 / CCUG 11256 / JCM 5965 / LMG 11199 / NCIMB 11358 / Stanier 221): 2 reactions and 2 genes.
The model assigns no subsystems; reactions are grouped by the KEGG pathway of their KEGG reaction, so a group may be only a fragment of its pathway. Arrows are two-way because the pipeline did not curate directions.

1. Phosphonoacetate phosphonohydrolase, EC 3.11.1.2
   H2O + hydrogen phosphonatoacetate(2-) <=> H(+) + acetate + phosphate  (intracellular)
   Genes: PSTAB_3545
   KEGG R00318

2. acetyl-CoA:demethylphosphinothricin N-acetyltransferase, EC 2.3.1.-
   H(+) + CoA + N-acetyl demethylphosphinothricin <=> acetyl-CoA(4-) + demethyl-phosphinothricin  (intracellular)
   Genes: PSTAB_3687
   KEGG R08871

Subsystem: Phosphonate and phosphinate metabolism